Pathway: Fatty acid metabolism - Granulicella sp. 5B5
KEGG pathway grb01212
Organism: Granulicella sp. 5B5 (Prokaryotes > Bacteria > Acidobacteriota > Granulicella)
Genes are placed on KEGG's reference pathway by orthology. The organism may not use every step.
Only part of this genome's gene assignments is listed here.
Class: Pathway map

## Fatty acid biosynthesis, elongation (module M00083, complete in this genome)
1) Acetyl-[acyl-carrier protein] + Malonyl-[acyl-carrier protein] => Acetoacetyl-[acp]. Acetyl-[acyl-carrier protein] + Malonyl-[acyl-carrier protein] <=> Acetoacetyl-[acp] + CO2 + Acyl-carrier protein (R04355, EC 2.3.1.179). Catalysed by 3-oxoacyl-[acyl-carrier-protein] synthase II: fabF (GOB94_07685).
2) Acetoacetyl-[acp] => (3R)-3-Hydroxybutanoyl-[acyl-carrier protein]. (3R)-3-Hydroxybutanoyl-[acyl-carrier protein] + NADP+ <=> Acetoacetyl-[acp] + NADPH + H+ (R04533, EC 1.1.1.100). Catalysed by 3-oxoacyl-[acyl-carrier protein] reductase: GOB94_02265, GOB94_03255, GOB94_04045, GOB94_06990, GOB94_08130, fabG (GOB94_14555).
3) (3R)-3-Hydroxybutanoyl-[acyl-carrier protein] => But-2-enoyl-[acyl-carrier protein]. (3R)-3-Hydroxybutanoyl-[acyl-carrier protein] <=> But-2-enoyl-[acyl-carrier protein] + H2O (R04428, EC 4.2.1.59). Catalysed by 3-hydroxyacyl-[acyl-carrier-protein] dehydratase: fabZ (GOB94_08140).
4) But-2-enoyl-[acyl-carrier protein] => Butyryl-[acp]. Butyryl-[acp] + NAD+ <=> But-2-enoyl-[acyl-carrier protein] + NADH + H+ (R04429, EC 1.3.1.9). Catalysed by enoyl-[acyl-carrier protein] reductase I: GOB94_14955. Alternatively: Butyryl-[acp] + NADP+ <=> But-2-enoyl-[acyl-carrier protein] + NADPH + H+ (R04430, EC 1.3.1.10). Catalysed by enoyl-[acyl-carrier protein] reductase I: GOB94_14955.
5) Butyryl-[acp] + Malonyl-[acyl-carrier protein] => 3-Oxohexanoyl-[acp]. Butyryl-[acp] + Malonyl-[acyl-carrier protein] <=> 3-Oxohexanoyl-[acp] + CO2 + Acyl-carrier protein (R04952, EC 2.3.1.179). Catalysed by 3-oxoacyl-[acyl-carrier-protein] synthase II: fabF.
6) 3-Oxohexanoyl-[acp] => (3R)-3-Hydroxyhexanoyl-[acyl-carrier protein]. (3R)-3-Hydroxyhexanoyl-[acyl-carrier protein] + NADP+ <=> 3-Oxohexanoyl-[acp] + NADPH + H+ (R04953, EC 1.1.1.100). Catalysed by 3-oxoacyl-[acyl-carrier protein] reductase: GOB94_02265, GOB94_03255, GOB94_04045, GOB94_06990, GOB94_08130, fabG.
7) (3R)-3-Hydroxyhexanoyl-[acyl-carrier protein] => trans-Hex-2-enoyl-[acp]. (3R)-3-Hydroxyhexanoyl-[acyl-carrier protein] <=> trans-Hex-2-enoyl-[acp] + H2O (R04954, EC 4.2.1.59). Catalysed by 3-hydroxyacyl-[acyl-carrier-protein] dehydratase: fabZ.
8) trans-Hex-2-enoyl-[acp] => Hexanoyl-[acp]. Hexanoyl-[acp] + NAD+ <=> trans-Hex-2-enoyl-[acp] + NADH + H+ (R04955, EC 1.3.1.9). Catalysed by enoyl-[acyl-carrier protein] reductase I: GOB94_14955. Alternatively: Hexanoyl-[acp] + NADP+ <=> trans-Hex-2-enoyl-[acp] + NADPH + H+ (R04956, EC 1.3.1.10). Catalysed by enoyl-[acyl-carrier protein] reductase I: GOB94_14955.
9) Hexanoyl-[acp] + Malonyl-[acyl-carrier protein] => 3-Oxooctanoyl-[acp]. Hexanoyl-[acp] + Malonyl-[acyl-carrier protein] <=> 3-Oxooctanoyl-[acp] + CO2 + Acyl-carrier protein (R04957, EC 2.3.1.179). Catalysed by 3-oxoacyl-[acyl-carrier-protein] synthase II: fabF.
10) 3-Oxooctanoyl-[acp] => (3R)-3-Hydroxyoctanoyl-[acyl-carrier protein]. (3R)-3-Hydroxyoctanoyl-[acyl-carrier protein] + NADP+ <=> 3-Oxooctanoyl-[acp] + NADPH + H+ (R04536, EC 1.1.1.100). Catalysed by 3-oxoacyl-[acyl-carrier protein] reductase: GOB94_02265, GOB94_03255, GOB94_04045, GOB94_06990, GOB94_08130, fabG.
11) (3R)-3-Hydroxyoctanoyl-[acyl-carrier protein] => trans-Oct-2-enoyl-[acp]. (3R)-3-Hydroxyoctanoyl-[acyl-carrier protein] <=> trans-Oct-2-enoyl-[acp] + H2O (R04537, EC 4.2.1.59). Catalysed by 3-hydroxyacyl-[acyl-carrier-protein] dehydratase: fabZ.
12) trans-Oct-2-enoyl-[acp] => Octanoyl-[acp]. Octanoyl-[acp] + NAD+ <=> trans-Oct-2-enoyl-[acp] + NADH + H+ (R04958, EC 1.3.1.9). Catalysed by enoyl-[acyl-carrier protein] reductase I: GOB94_14955. Alternatively: Octanoyl-[acp] + NADP+ <=> trans-Oct-2-enoyl-[acp] + NADPH + H+ (R04959, EC 1.3.1.10). Catalysed by enoyl-[acyl-carrier protein] reductase I: GOB94_14955.
13) Octanoyl-[acp] + Malonyl-[acyl-carrier protein] => 3-Oxodecanoyl-[acp]. Octanoyl-[acp] + Malonyl-[acyl-carrier protein] <=> 3-Oxodecanoyl-[acp] + CO2 + Acyl-carrier protein (R04960, EC 2.3.1.179). Catalysed by 3-oxoacyl-[acyl-carrier-protein] synthase II: fabF.
14) 3-Oxodecanoyl-[acp] => (3R)-3-Hydroxydecanoyl-[acyl-carrier protein]. (3R)-3-Hydroxydecanoyl-[acyl-carrier protein] + NADP+ <=> 3-Oxodecanoyl-[acp] + NADPH (R04534, EC 1.1.1.100). Catalysed by 3-oxoacyl-[acyl-carrier protein] reductase: GOB94_02265, GOB94_03255, GOB94_04045, GOB94_06990, GOB94_08130, fabG.
15) (3R)-3-Hydroxydecanoyl-[acyl-carrier protein] => trans-Dec-2-enoyl-[acp]. (3R)-3-Hydroxydecanoyl-[acyl-carrier protein] <=> trans-Dec-2-enoyl-[acp] + H2O (R04535, EC 4.2.1.59). Catalysed by 3-hydroxyacyl-[acyl-carrier-protein] dehydratase: fabZ.
16) trans-Dec-2-enoyl-[acp] => Decanoyl-[acp]. Decanoyl-[acp] + NAD+ <=> trans-Dec-2-enoyl-[acp] + NADH + H+ (R04961, EC 1.3.1.9). Catalysed by enoyl-[acyl-carrier protein] reductase I: GOB94_14955. Alternatively: Decanoyl-[acp] + NADP+ <=> trans-Dec-2-enoyl-[acp] + NADPH + H+ (R04962, EC 1.3.1.10). Catalysed by enoyl-[acyl-carrier protein] reductase I: GOB94_14955.
17) Decanoyl-[acp] + Malonyl-[acyl-carrier protein] => 3-Oxododecanoyl-[acp]. Decanoyl-[acp] + Malonyl-[acyl-carrier protein] <=> 3-Oxododecanoyl-[acp] + CO2 + Acyl-carrier protein (R04963, EC 2.3.1.179). Catalysed by 3-oxoacyl-[acyl-carrier-protein] synthase II: fabF.
18) 3-Oxododecanoyl-[acp] => (3R)-3-Hydroxydodecanoyl-[acyl-carrier protein]. (3R)-3-Hydroxydodecanoyl-[acyl-carrier protein] + NADP+ <=> 3-Oxododecanoyl-[acp] + NADPH + H+ (R04964, EC 1.1.1.100). Catalysed by 3-oxoacyl-[acyl-carrier protein] reductase: GOB94_02265, GOB94_03255, GOB94_04045, GOB94_06990, GOB94_08130, fabG.
19) (3R)-3-Hydroxydodecanoyl-[acyl-carrier protein] => trans-Dodec-2-enoyl-[acp]. (3R)-3-Hydroxydodecanoyl-[acyl-carrier protein] <=> trans-Dodec-2-enoyl-[acp] + H2O (R04965, EC 4.2.1.59). Catalysed by 3-hydroxyacyl-[acyl-carrier-protein] dehydratase: fabZ.
20) trans-Dodec-2-enoyl-[acp] => Dodecanoyl-[acyl-carrier protein]. Dodecanoyl-[acyl-carrier protein] + NAD+ <=> trans-Dodec-2-enoyl-[acp] + NADH + H+ (R04724, EC 1.3.1.9). Catalysed by enoyl-[acyl-carrier protein] reductase I: GOB94_14955. Alternatively: Dodecanoyl-[acyl-carrier protein] + NADP+ <=> trans-Dodec-2-enoyl-[acp] + NADPH + H+ (R04725, EC 1.3.1.10). Catalysed by enoyl-[acyl-carrier protein] reductase I: GOB94_14955.
21) Dodecanoyl-[acyl-carrier protein] + Malonyl-[acyl-carrier protein] => 3-Oxotetradecanoyl-[acp]. Dodecanoyl-[acyl-carrier protein] + Malonyl-[acyl-carrier protein] <=> 3-Oxotetradecanoyl-[acp] + CO2 + Acyl-carrier protein (R04726, EC 2.3.1.179). Catalysed by 3-oxoacyl-[acyl-carrier-protein] synthase II: fabF.
22) 3-Oxotetradecanoyl-[acp] => (3R)-3-Hydroxytetradecanoyl-[acyl-carrier protein]. (3R)-3-Hydroxytetradecanoyl-[acyl-carrier protein] + NADP+ <=> 3-Oxotetradecanoyl-[acp] + NADPH + H+ (R04566, EC 1.1.1.100). Catalysed by 3-oxoacyl-[acyl-carrier protein] reductase: GOB94_02265, GOB94_03255, GOB94_04045, GOB94_06990, GOB94_08130, fabG.
23) (3R)-3-Hydroxytetradecanoyl-[acyl-carrier protein] => trans-Tetradec-2-enoyl-[acp]. (3R)-3-Hydroxytetradecanoyl-[acyl-carrier protein] <=> trans-Tetradec-2-enoyl-[acp] + H2O (R04568, EC 4.2.1.59). Catalysed by 3-hydroxyacyl-[acyl-carrier-protein] dehydratase: fabZ.
24) trans-Tetradec-2-enoyl-[acp] => Tetradecanoyl-[acp]. Tetradecanoyl-[acp] + NAD+ <=> trans-Tetradec-2-enoyl-[acp] + NADH + H+ (R04966, EC 1.3.1.9). Catalysed by enoyl-[acyl-carrier protein] reductase I: GOB94_14955. Alternatively: Tetradecanoyl-[acp] + NADP+ <=> trans-Tetradec-2-enoyl-[acp] + NADPH + H+ (R04967, EC 1.3.1.10). Catalysed by enoyl-[acyl-carrier protein] reductase I: GOB94_14955.
25) Tetradecanoyl-[acp] + Malonyl-[acyl-carrier protein] => 3-Oxohexadecanoyl-[acp]. Tetradecanoyl-[acp] + Malonyl-[acyl-carrier protein] <=> 3-Oxohexadecanoyl-[acp] + CO2 + Acyl-carrier protein (R04968, EC 2.3.1.179). Catalysed by 3-oxoacyl-[acyl-carrier-protein] synthase II: fabF.
26) 3-Oxohexadecanoyl-[acp] => (3R)-3-Hydroxypalmitoyl-[acyl-carrier protein]. (3R)-3-Hydroxypalmitoyl-[acyl-carrier protein] + NADP+ <=> 3-Oxohexadecanoyl-[acp] + NADPH + H+ (R04543, EC 1.1.1.100). Catalysed by 3-oxoacyl-[acyl-carrier protein] reductase: GOB94_02265, GOB94_03255, GOB94_04045, GOB94_06990, GOB94_08130, fabG.
27) (3R)-3-Hydroxypalmitoyl-[acyl-carrier protein] => trans-Hexadec-2-enoyl-[acp]. (3R)-3-Hydroxypalmitoyl-[acyl-carrier protein] <=> trans-Hexadec-2-enoyl-[acp] + H2O (R04544, EC 4.2.1.59). Catalysed by 3-hydroxyacyl-[acyl-carrier-protein] dehydratase: fabZ.
28) trans-Hexadec-2-enoyl-[acp] => Hexadecanoyl-[acp]. Hexadecanoyl-[acp] + NAD+ <=> trans-Hexadec-2-enoyl-[acp] + NADH + H+ (R04969, EC 1.3.1.9). Catalysed by enoyl-[acyl-carrier protein] reductase I: GOB94_14955. Alternatively: Hexadecanoyl-[acp] + NADP+ <=> trans-Hexadec-2-enoyl-[acp] + NADPH + H+ (R04970, EC 1.3.1.10). Catalysed by enoyl-[acyl-carrier protein] reductase I: GOB94_14955.

## Fatty acid biosynthesis, initiation (module M00082, complete in this genome)
1) Acetyl-CoA => Malonyl-CoA. ATP + Acetyl-CoA + HCO3- <=> ADP + Orthophosphate + Malonyl-CoA (R00742, EC 6.4.1.2). Catalysed by acetyl-CoA carboxylase, biotin carboxylase subunit: accC (GOB94_01670); acetyl-CoA carboxylase carboxyl transferase subunit alpha: GOB94_01165; acetyl-CoA carboxylase carboxyl transferase subunit beta: GOB94_08895; acetyl-CoA carboxylase biotin carboxyl carrier protein: accB (GOB94_01675).
2) Malonyl-CoA => Malonyl-[acyl-carrier protein]. Malonyl-CoA + Acyl-carrier protein <=> CoA + Malonyl-[acyl-carrier protein] (R01626, EC 2.3.1.39). Catalysed by [acyl-carrier-protein] S-malonyltransferase: GOB94_08280.
3) From the substrate of step 1: Acetyl-CoA => Acetyl-[acyl-carrier protein]. Reaction R01624.
4) Acetyl-[acyl-carrier protein] + Malonyl-[acyl-carrier protein] => Acetoacetyl-[acp]. Reaction R04355 (fabF), as in step 1 of module M00083.
  Alternative to steps 3-4: Acetyl-CoA + Malonyl-[acyl-carrier protein] => Acetoacetyl-[acp]. Acetyl-CoA + Malonyl-[acyl-carrier protein] <=> Acetoacetyl-[acp] + CoA + CO2 (R10707, EC 2.3.1.180). Catalysed by 3-oxoacyl-[acyl-carrier-protein] synthase III: fabH (GOB94_05695).

## Further reactions
  Hexadecanoyl-[acp] => 3-Oxostearoyl-[acp]. Hexadecanoyl-[acp] + Malonyl-[acyl-carrier protein] <=> 3-Oxostearoyl-[acp] + Acyl-carrier protein + CO2 (R07762, EC 2.3.1.179). Catalysed by 3-oxoacyl-[acyl-carrier-protein] synthase II: fabF.
  3-Oxostearoyl-[acp] => (3R)-3-Hydroxyoctadecanoyl-[acyl-carrier protein]. 3-Oxostearoyl-[acp] + NADPH + H+ <=> (3R)-3-Hydroxyoctadecanoyl-[acyl-carrier protein] + NADP+ (R07763, EC 1.1.1.100). Catalysed by 3-oxoacyl-[acyl-carrier protein] reductase: GOB94_02265, GOB94_03255, GOB94_04045, GOB94_06990, GOB94_08130, fabG.
  (3R)-3-Hydroxyoctadecanoyl-[acyl-carrier protein] => (2E)-Octadecenoyl-[acp]. (3R)-3-Hydroxyoctadecanoyl-[acyl-carrier protein] <=> (2E)-Octadecenoyl-[acp] + H2O (R07764, EC 2.3.1.-, 4.2.1.-). Catalysed by 3-hydroxyacyl-[acyl-carrier-protein] dehydratase: fabZ.
  (2E)-Octadecenoyl-[acp] => Octadecanoyl-[acyl-carrier protein]. (2E)-Octadecenoyl-[acp] + NADH + H+ <=> Octadecanoyl-[acyl-carrier protein] + NAD+ (R07765, EC 1.3.1.9). Catalysed by enoyl-[acyl-carrier protein] reductase I: GOB94_14955.

## Modules complete in this genome
  Fatty acid biosynthesis, initiation (M00082)
  Fatty acid biosynthesis, elongation (M00083)
